One subsystem of iCTH665 (maranasgroup/iCTH669), a genome-scale metabolic model of an organism or community that the file does not name: 3 reactions and 3 genes.
The model file names no subsystems; reactions are grouped by the subsystem or pathway that their identifiers have in BiGG, VMH, KEGG or MetaCyc, so a group may be only a fragment of its pathway.

- 5 Fluorouridine c + ATP_c => 5 Fluorouridine monophosphate c + ADP_c + H plus c in the cytosol. 5-fluorouracil phosphoribosyltransferase (EC 2.7.1.48), encoded by GenBank_TGS_domain__containing_protein_Clo1313_1891.
- 6 Thioinosine 5 monophosphate c + H2O_c + NAD_c => 6 Thioxanthine 5 monophosphate c + H plus c + NADH_c in the cytosol. 6-thioinosine 5'-monophosphate:NAD oxidoreductase (EC 1.1.1.205), encoded by GenBank_IMP_dehydrogenase_Clo1313_1542.
- 6 Thioxanthine 5 monophosphate c + ATP_c + L Glutamine c + H2O_c => 6 Thioguanosine monophosphate c + AMP_c + L Glutamate c + 2 H plus c + PPi_c in the cytosol. 6-thioxanthine 5'-monophosphate:L-glutamine amido-ligase (EC 6.3.5.2), encoded by GenBank_GMP_synthase,_large_subunit_Clo1313_1846.

Genes: GenBank_TGS_domain__containing_protein_Clo1313_1891, GenBank_IMP_dehydrogenase_Clo1313_1542, GenBank_GMP_synthase,_large_subunit_Clo1313_1846

Subsystem: Drug metabolism - other enzymes